Glycine, serine, alanine, and threonine metabolism in Prevotella intermedia ATCC 25611
Subsystem of AGORA2 Prevotella intermedia ATCC 25611, a genome-scale metabolic model of Prevotella intermedia ATCC 25611, version 2.01. It holds 13 reactions and 17 genes.
Reactions are grouped by the subsystem they have in other AGORA2 strains.

- L-Aspartate 4-semialdehyde + Nicotinamide adenine dinucleotide phosphate + hydrogenphosphate <=> 4-Phospho-L-aspartate + proton + Nicotinamide adenine dinucleotide phosphate - reduced in the cytoplasm. aspartate-semialdehyde dehydrogenase (EC 1.2.1.11), encoded by g.207239.CDS.526 or g.207239.CDS.526.
- L-aspartate + ATP <=> 4-Phospho-L-aspartate + ADP in the cytoplasm. aspartate kinase (EC 2.7.2.4), encoded by g.207239.CDS.196.
- 3-Phospho-D-glycerate + Nicotinamide adenine dinucleotide <=> 3-phosphonatooxypyruvate(3-) + proton + Nicotinamide adenine dinucleotide - reduced in the cytoplasm. 3-Phospho-D-glycerateNAD+ 2-oxidoreductase (EC 1.1.1.95), encoded by g.207239.CDS.207 or g.207239.CDS.487.
- 3-phosphonatooxypyruvate(3-) + L-glutamate => 2-Oxoglutarate + O-Phospho-L-serine in the cytoplasm. Phosphoserine Transaminase (EC 2.6.1.52), encoded by g.207239.CDS.105.
- Water + O-Phospho-L-serine => hydrogenphosphate + L-serine in the cytoplasm. Phosphoserine Phosphatase (L-Serine) (EC 3.1.3.3), encoded by g.207239.CDS.1676 or g.207239.CDS.803.
- L-serine + 5,6,7,8-Tetrahydrofolate <=> Glycine + Water + 5,10-Methylenetetrahydrofolate in the cytoplasm. Glycine Hydroxymethyltransferase, Reversible (EC 2.1.2.1), encoded by g.207239.CDS.268.
- Glycine + proton + Lipoylprotein => S-Aminomethyldihydrolipoylprotein + Carbon dioxide in the cytoplasm. glycine-cleavage complex (EC 1.4.4.2), encoded by g.207239.CDS.2143 or g.207239.CDS.1970.
- S-Aminomethyldihydrolipoylprotein + 5,6,7,8-Tetrahydrofolate => Dihydrolipolprotein + 5,10-Methylenetetrahydrofolate + Ammonium in the cytoplasm. glycine cleavage complex (EC 2.1.2.10), encoded by (g.207239.CDS.2006 and g.207239.CDS.2029) or g.207239.CDS.558.
- Dihydrolipolprotein + Nicotinamide adenine dinucleotide => proton + Lipoylprotein + Nicotinamide adenine dinucleotide - reduced in the cytoplasm. glycine-cleavage complex (EC 1.8.1.4), encoded by g.207239.CDS.2277 or (unknown gene and g.207239.CDS.2006) or (g.207239.CDS.1970 and g.207239.CDS.2006 and g.207239.CDS.2143).
- Acetyl-CoA + Glycine <=> L-2-amino-3-oxobutanoic acid + Coenzyme A in the cytoplasm. glycine C-acetyltransferase (EC 2.3.1.29), encoded by g.207239.CDS.967 or g.207239.CDS.2177.
- L-2-amino-3-oxobutanoic acid + proton => ammonioacetone + Carbon dioxide in the cytoplasm. L-2-amino-3-oxobutanoate decarboxylation (spontaneous) (EC 1.1.1.381), no gene assigned.
- Nicotinamide adenine dinucleotide + L-threonine => L-2-amino-3-oxobutanoic acid + proton + Nicotinamide adenine dinucleotide - reduced in the cytoplasm. L-threonine dehydrogenase (EC 1.1.1.103), encoded by g.207239.CDS.2116 or g.207239.CDS.2116.
- L-threonine => 2-Oxobutanoate + Ammonium in the cytoplasm. L-Threonine Deaminase (EC 4.3.1.19), no gene assigned.